Pathway: Ascorbate and aldarate metabolism - Synechocystis sp. PCC 6803 PCC-P
KEGG pathway syq00053
Organism: Synechocystis sp. PCC 6803 PCC-P (Prokaryotes > Bacteria > Cyanobacteriota > Synechocystis)
Derived from the reference map by orthology, which does not show that the pathway is active here.
Class: Metabolism > Carbohydrate metabolism

Reactions:
- UDP-glucose => UDP-glucuronate. UDP-glucose + H2O + 2 NAD+ <=> UDP-glucuronate + 2 NADH + 2 H+ (R00286, EC 1.1.1.22). Catalysed by UDPglucose 6-dehydrogenase: slr1299 (SYNPCCP_0273).
- D-Glucuronate <=> L-Gulonate. L-Gulonate + NADP+ <=> D-Glucuronate + NADPH + H+ (R01481, EC 1.1.1.2). Catalysed by alcohol dehydrogenase (NADP+): slr0942 (SYNPCCP_1827).
- D-Glucuronolactone <=> D-Glucarate. D-Glucuronolactone + NAD+ + 2 H2O <=> D-Glucarate + NADH + H+ (R02957, EC 1.2.1.3). Catalysed by aldehyde dehydrogenase (NAD+): slr0091 (SYNPCCP_2600).
- 2,5-Dioxopentanoate <=> 2-Oxoglutarate. 2,5-Dioxopentanoate + NADP+ + H2O <=> 2-Oxoglutarate + NADPH + H+ (R00264, EC 1.2.1.3). Catalysed by aldehyde dehydrogenase (NAD+): slr0091.

Compounds on the reference map, across all species:
Pyruvate; 2-Oxoglutarate; UDP-glucose; Ascorbate; GDP-mannose; myo-Inositol; UDP-glucuronate; D-Glucuronate; D-Arabinose; D-Xylulose 5-phosphate; L-Arabinose; D-Galacturonate; 2,5-Dioxopentanoate; L-Arabinonate; D-Tagaturonate; UDP-D-galacturonate; 3-Dehydro-L-gulonate; D-Arabinono-1,4-lactone; 5-Dehydro-4-deoxy-D-glucarate; 2-Dehydro-3-deoxy-L-arabinonate; L-Gulonate; D-Glucarate; D-Arabinonate; D-Galactarate; L-Gulono-1,4-lactone; Monodehydroascorbate; L-Ribulose 5-phosphate; L-Arabinono-1,4-lactone; L-Galactono-1,4-lactone; 2-Hydroxy-3-oxopropanoate; Threonate; L-Galactose; GDP-L-galactose; D-Glucuronolactone; beta-D-Glucuronoside; 3-Dehydro-L-threonate; L-xylo-Hexulonolactone; L-Xylulose 5-phosphate; 2-Dehydro-3-deoxy-D-xylonate; 2-Dehydro-3-deoxy-D-glucarate; 1-Phospho-alpha-D-galacturonate; (4R,5S)-4,5,6-Trihydroxy-2,3-dioxohexanoate; D-Glucuronate 1-phosphate; L-Xylonate; L-Lyxonate; Dehydroascorbate; Dehydro-D-arabinono-1,4-lactone; 3-Dehydro-L-gulonate 6-phosphate; L-Gulose; L-Gulose 1-phosphate; GDP-L-gulose; beta-L-Galactose 1-phosphate; L-Galactonate; L-Ascorbate 6-phosphate; D-Galactaro-1,5-lactone; D-Galactaro-1,4-lactone; L-Galactono-1,5-lactone

Related pathways:
- Citrate cycle (TCA cycle); Pentose and glucuronate interconversions; Fructose and mannose metabolism; Amino sugar and nucleotide sugar metabolism; Glyoxylate and dicarboxylate metabolism
